De Novo Triacylglycerol Biosynthesis TG(22:0/24:1(15Z)/20:4(5Z,8Z,11Z,14Z)) (SMP0019798, PW020673)

Organism: Homo sapiens
Category: Metabolic

Reactions and transport
1. NADH + Dihydroxyacetone phosphate + Hydrogen Ion => NAD + Glycerol 3-phosphate; catalyst: Glycerol-3-phosphate dehydrogenase [NAD(+)], cytoplasmic (GPD1)
2. Docosanoyl-CoA + Glycerol 3-phosphate => Coenzyme A + LPA(22:0/0:0); catalyst: Glycerol-3-phosphate acyltransferase 1, mitochondrial (GPAM)
3. Nervonoyl-CoA + LPA(22:0/0:0) => Coenzyme A + PA(22:0/24:1(15Z)); catalyst: 1-acyl-sn-glycerol-3-phosphate acyltransferase alpha (AGPAT1)
4. Water + PA(22:0/24:1(15Z)) => DG(22:0/24:1(15Z)/0:0) + Phosphate; catalyst: Phosphatidate phosphatase LPIN1 (LPIN1)
5. Arachidonyl-CoA + DG(22:0/24:1(15Z)/0:0) => Coenzyme A + TG(22:0/24:1(15Z)/20:4(5Z,8Z,11Z,14Z)); catalyst: Diacylglycerol O-acyltransferase 1 (DGAT1)

Linked pathways
Glycolysis via Dihydroxyacetone phosphate

Proteins
Glycerol-3-phosphate acyltransferase 1, mitochondrial (GPAM, Q9HCL2); Glycerol-3-phosphate dehydrogenase [NAD(+)], cytoplasmic (GPD1, P21695); 1-acyl-sn-glycerol-3-phosphate acyltransferase alpha (AGPAT1, Q99943); Diacylglycerol O-acyltransferase 1 (DGAT1, O75907); Phosphatidate phosphatase LPIN1 (LPIN1, Q14693)

Metabolites
Arachidonyl-CoA; Coenzyme A; DG(22:0/24:1(15Z)/0:0); Dihydroxyacetone phosphate; Docosanoyl-CoA; Glycerol 3-phosphate; Hydrogen Ion; LPA(22:0/0:0); NAD; NADH; Nervonoyl-CoA; PA(22:0/24:1(15Z)); Phosphate; TG(22:0/24:1(15Z)/20:4(5Z,8Z,11Z,14Z)); Water

Description
A triglyceride (TG, triacylglycerol, TAG, or triacylglyceride) is an ester derived from glycerol and three fatty acids. Triglycerides are the main constituents of body fat in humans and other animals, as well as vegetable fat. They are also present in the blood to enable the bidirectional transference of adipose fat and blood glucose from the liver, and are a major component of human skin oils. (Wikipedia) De novo biosynthesis of triglycerides is also known as the phosphatidic acid pathway, and it is mainly associated with the liver and adipose tissue. All membrane-localized enzymes are coloured dark green in the image. First, dihydroxyacetone phosphate (or glycerone phosphate) from glycolysis is used by the cytosolic enzyme glycerol-3-phosphate dehydrogenase [NAD(+)] to synthesize sn-glycerol 3-phosphate. Second, the mitochondrial outer membrane enzyme glycerol-3-phosphate acyltransferase esterifies an acyl-group to the sn-1 position of sn-glycerol 3-phosphate to form 1-acyl-sn-glycerol 3-phosphate (lysophosphatidic acid or LPA). The next three steps are localized to the endoplasmic reticulum membrane. The enzyme 1-acyl-sn-glycerol-3-phosphate acyltransferase converts LPA into phosphatidic acid (1,2-diacyl-sn-glycerol 3-phosphate) by esterifying an acyl-group to the sn-2 position of the glycerol backbone. Next, magnesium-dependent phosphatidate phosphatase catalyzes the conversion of phosphatidic acid into diacylglycerol. Last, the enzyme diacylglycerol O-acyltransferase synthesizes triacylglycerol from diacylglycerol and a fatty acyl-CoA.

References
PMID 18238778, PMID 21873652, PMID 16214399, PMID 8944226, PMID 24549054, PMID 7772607, PMID 14702039, PMID 17974005